Exchange and demand reactions in Helicobacter pylori B45
Subsystem of AGORA2 Helicobacter pylori B45, a genome-scale metabolic model of Helicobacter pylori B45, version 2.01. It holds 1 reaction.

Boundary reactions, extracellular, both ways: R total 2 position.